Valine, leucine and isoleucine biosynthesis in Leptotrichia hofstadii
Subsystem of 157688.7 (emmamglass/ProbioticsAndWomensHealth), a genome-scale metabolic model of Leptotrichia hofstadii. It holds 17 reactions and 10 genes.
The model file names no subsystems; reactions are grouped by the subsystem or pathway that their identifiers have in BiGG, VMH, KEGG or MetaCyc, so a group may be only a fragment of its pathway.
Identifiers like lhf:JCM16775_1008 are KEGG genes, often of other species, which seem to stand in for this genome's matching genes.

1. Dihydroxy-Acid Dehydratase (rxn27818_c), EC 4.2.1.9
   2,3-Dihydroxy-3-methylvalerate => 3MOP + H2O  (cytosol)
   Genes: lhf:JCM16775_1008

2. (R)-2-Methylmalate Hydro-Lyase (rxn32196_c), EC 4.2.1.35
   D-Citramalate <=> H2O + Citraconate  (cytosol)
   Genes: lhf:JCM16775_1030 or lhf:JCM16775_1032

3. 2-methylmaleate hydratase (rxn33387_c)
   Citraconate + H2O <=> D-erythro-3-Methylmalate  (cytosol)
   Genes: lhf:JCM16775_1030 or lhf:JCM16775_1032

4. (2R,3S)-3-methylmalate:NAD+ oxidoreductase (rxn32091_c), EC 1.1.1.85
   NAD + D-erythro-3-Methylmalate => NADH + CO2 + 2-Oxobutyrate  (cytosol)
   Genes: lhf:JCM16775_1041

5. Acetolactate Synthase (rxn27667_c), EC 2.2.1.6
   Pyruvate + H+ + 2-Oxobutyrate <=> CO2 + 2-Aceto-2-hydroxybutanoate  (cytosol)
   Genes: lhf:JCM16775_1012 or lhf:JCM16775_1011

6. (S)-2-Aceto-2-hydroxybutanoate:NADP+ oxidoreductase (isomerizing) (rxn32798_c), EC 1.1.1.86, 5.4.99.3
   2-Aceto-2-hydroxybutanoate <=> (R)-3-Hydroxy-3-methyl-2-oxopentanoate  (cytosol)
   Genes: lhf:JCM16775_1048

7. (R)-2,3-Dihydroxy-3-methylpentanoate:NADP+ oxidoreductase (rxn31982_c), EC 1.1.1.86
   NADP + 2,3-Dihydroxy-3-methylvalerate <=> NADPH + H+ + (R)-3-Hydroxy-3-methyl-2-oxopentanoate  (cytosol)
   Genes: lhf:JCM16775_1048

8. Isopropylmalate Isomerase (rxn33015_c), EC 4.2.1.33
   3-Isopropylmalate <=> H2O + 2-Isopropylmaleate  (cytosol)
   Genes: lhf:JCM16775_1030 or lhf:JCM16775_1032

9. Isopropylmalate Isomerase (rxn27543_c), EC 4.2.1.33
   2-Isopropylmalate <=> 2-Isopropylmaleate + H2O  (cytosol)
   Genes: lhf:JCM16775_1030 or lhf:JCM16775_1032

10. (R)-2,3-Dihydroxy-3-methylbutanoate:NADP+ oxidoreductase (rxn31783_c), EC 1.1.1.86
   NADP + 2,3-Dihydroxy-isovalerate <=> NADPH + H+ + 2-Oxo-3-hydroxyisovalerate  (cytosol)
   Genes: lhf:JCM16775_1048

11. (S)-2-Acetolactate methylmutase (rxn32500_c), EC 1.1.1.86, 5.4.99.3
   (2S)-2-hydroxy-2-methyl-3-oxobutanoate <=> 2-Oxo-3-hydroxyisovalerate  (cytosol)
   Genes: lhf:JCM16775_1048

12. (S)-2-acetolactate pyruvate-lyase (carboxylating) (rxn30334_c), EC 2.2.1.6, 4.1.3.18
   2 Pyruvate + H+ => CO2 + (2S)-2-hydroxy-2-methyl-3-oxobutanoate  (cytosol)
   Genes: lhf:JCM16775_1012 or lhf:JCM16775_1011

13. (R)-2,3-Dihydroxy-3-methylbutanoate:NADP+ oxidoreductase (isomerizing) (rxn35351_c), EC 1.1.1.86
   (2S)-2-hydroxy-2-methyl-3-oxobutanoate + NADPH + H+ <=> NADP + (2R)-2,3-dihydroxy-3-methylbutanoate  (cytosol)
   Genes: lhf:JCM16775_1048

14. (R)-2,3-Dihydroxy-3-methylbutanoate hydro-lyase (rxn35527_c), EC 4.2.1.9
   (2R)-2,3-dihydroxy-3-methylbutanoate => 3-Methyl-2-oxobutanoate + H2O  (cytosol)
   Genes: lhf:JCM16775_1008

15. 2-Isopropylmalate Synthase (rxn30151_c), EC 2.3.3.13, 4.1.3.12
   H2O + Acetyl-CoA + 3-Methyl-2-oxobutanoate => 2-Isopropylmalate + CoA + H+  (cytosol)
   Genes: sku:Sulku_2675 or lhf:JCM16775_1015

16. Valine--Pyruvate Aminotransferase (rxn29946_c), EC 2.6.1.66
   Pyruvate + L-Valine <=> L-Alanine + 3-Methyl-2-oxobutanoate  (cytosol)
   Genes: lrn:CMV25_06685

17. (2R,3S)-3-isopropylmalate:NAD+ oxidoreductase (rxn37956_c), EC 1.1.1.85
   NAD + 3-Isopropylmalate <=> 2-isopropyl-3-oxosuccinate + NADH + H+  (cytosol)
   Genes: lhf:JCM16775_1041

Genes: lhf:JCM16775_1008, sku:Sulku_2675, lhf:JCM16775_1015, lhf:JCM16775_1030, lhf:JCM16775_1032, lhf:JCM16775_1048, lhf:JCM16775_1012, lhf:JCM16775_1011, lhf:JCM16775_1041, lrn:CMV25_06685